AGORA2 Salmonella enterica subsp enterica serovar Heidelberg str 41579: Fatty acid oxidation
Organism: Salmonella enterica subsp enterica serovar Heidelberg str 41579
21 reactions and 21 genes.

1. acetyl-CoA C-acyltransferase (butanoyl-CoA) (r), EC 2.3.1.16
   Acetyl-CoA + Butanoyl-CoA <-> 3-Oxohexanoyl-CoA + CoA  (cytosol)
   Genes: (SEEH1579_RS37400 or WP_001248122.1 or WP_000438778.1 or SEEH1579_RS30880) or (SEEH1579_RS30880 or SEEH1579_RS37400 or SEEH1579_RS44135 or WP_000665980.1)

2. acetyl-CoA C-acyltransferase (hexanoyl-CoA) (r), EC 2.3.1.16
   Acetyl-CoA + Hexanoyl-CoA (n-C6:0CoA) <-> 3-Oxooctanoyl-CoA + CoA  (cytosol)
   Genes: SEEH1579_RS30880 or WP_000438778.1 or WP_001248122.1 or SEEH1579_RS37400

3. acetyl-CoA C-acyltransferase (octanoyl-CoA) (r), EC 2.3.1.16
   Acetyl-CoA + Octanoyl-CoA (n-C8:0CoA) <-> 3-Oxodecanoyl-CoA + CoA  (cytosol)
   Genes: SEEH1579_RS30880 or WP_000438778.1 or WP_001248122.1 or SEEH1579_RS37400

4. acetyl-CoA C-acyltransferase (decanoyl-CoA) (r), EC 2.3.1.16
   Acetyl-CoA + Decanoyl-CoA (n-C10:0CoA) <-> 3-Oxododecanoyl-CoA + CoA  (cytosol)
   Genes: SEEH1579_RS30880 or WP_000438778.1 or WP_001248122.1 or SEEH1579_RS37400

5. acetyl-CoA C-acyltransferase (dodecanoyl-CoA) (r), EC 2.3.1.16
   Acetyl-CoA + Dodecanoyl-CoA (n-C12:0CoA) <-> 3-Oxotetradecanoyl-CoA + CoA  (cytosol)
   Genes: SEEH1579_RS30880 or WP_000438778.1 or WP_001248122.1 or SEEH1579_RS37400

6. acetyl-CoA C-acyltransferase (tetradecanoyl-CoA) (r), EC 2.3.1.16
   Acetyl-CoA + Tetradecanoyl-CoA (n-C14:0CoA) <-> 3-oxopalmitoyl-CoA(4-) + CoA  (cytosol)
   Genes: WP_001248122.1 or SEEH1579_RS37400 or SEEH1579_RS30880 or WP_000438778.1

7. O-Acylcarnitine acylhydrolase
   H2O + O-Acylcarnitine <-> R total + L-Carnitine + H+  (cytosol)
   Genes: WP_000815471.1 or SEEH1579_RS28015

8. crotonobetainyl-CoA: carnitine CoA transferase, EC 2.8.3.21
   L-Carnitine + crotonobetainyl-CoA <-> L-Carnitinyl-CoA + crotonobetaine  (cytosol)
   Genes: SEEH1579_RS45405

9. Butyrobetainyl-CoA conversion to crotonobetainyl-CoA
   gamma-butyrobetainyl-CoA + NAD+ <-> crotonobetainyl-CoA + H+ + NADH  (cytosol)

10. Acylcoa Hydrolase, Cis, Cis-11, 14-Eicosadienoyl Coenzyme A
   cis,cis-11,14-eicosadienoyl-CoA + H2O -> CoA + Cis,Cis-11,14-Eicosadienoic Acid + H+  (cytosol)
   Genes: SEEH1579_RS29725 or WP_000425488.1

11. (13Z,16Z)-Docosadi-13,16-enoyl-CoA hydrolase
   (13Z,16Z)-Docosadi-13,16-enoyl-CoA + H2O <-> CoA + 13,16-Docosadienoic acid + 2 H+  (cytosol)
   Genes: SEEH1579_RS29725 or WP_000425488.1

12. fatty-acyl-ACP hydrolase, EC 3.1.2.21
   H2O + Octanoyl-ACP (n-C8:0ACP) -> acyl carrier protein + H+ + octanoate (n-C8:0)  (cytosol)
   Genes: SEEH1579_RS29725 or WP_000425488.1

13. Acetyl Coenzyme A Acp Transacylase, EC 2.3.1.38
   acyl carrier protein + Acetyl-CoA <-> Acetyl-ACP + CoA  (cytosol)
   Genes: SEEH1579_RS34885 and SEEH1579_RS34905

14. fatty-acyl-ACP hydrolase
   Decanoyl-ACP (n-C10:0ACP) + H2O <-> acyl carrier protein + caprate + H+  (cytosol)
   Genes: WP_000425488.1 or SEEH1579_RS29725

15. Malonyl Coenzyme A-Acp Transacylase, EC 2.3.1.85
   acyl carrier protein + Malonyl-CoA <-> CoA + Malonyl-[acyl-carrier protein]  (cytosol)
   Genes: SEEH1579_RS34900

16. (3S)-3-Hydroxyacyl-CoA:NAD+ oxidoreductase
   (S)-3-Hydroxyacyl-CoA + NAD+ <-> 3-Oxoacyl-CoA + H+ + NADH  (cytosol)
   Genes: SEEH1579_RS37395 or SEEH1579_RS30875

17. Palmitoyl Coenzyme A Hydrolase, EC 3.1.2.2
   clupanodonyl CoA + H2O -> clupanodonic acid + CoA + H+  (cytosol)
   Genes: WP_000425488.1 or SEEH1579_RS29725

18. Palmitoyl Coenzyme A Hydrolase, EC 3.1.2.2
   11Z,14Z,17Z-Eicosatrienoyl Coenzyme A + H2O -> 11,14,17-Eicosatrienoic acid + CoA + H+  (cytosol)
   Genes: WP_000425488.1 or SEEH1579_RS29725

19. Palmitoyl Coenzyme A Hydrolase, EC 3.1.2.2
   adrenyl coenzyme A + H2O -> adrenic acid + CoA + H+  (cytosol)
   Genes: SEEH1579_RS29725 or WP_000425488.1

20. Palmitoyl-CoA:retinol O-acyltransferase
   O2 + Palmitoyl-CoA (n-C16:0CoA) + All-trans-Retinol -> Retinyl Palmitate + CoA + H2O  (cytosol)
   Genes: WP_000582915.1 or SEEH1579_RS30620 or WP_000086692.1

21. (5-Glutamyl)-Peptide:Amino-Acid 5-Glutamyltransferase Arachidonic Acid Metabolism, EC 3.4.19.14
   H2O + leukotriene C4(2-) <-> L-glutamate + Leukotriene D4  (cytosol)
   Genes: WP_001030506.1 or WP_001113064.1

Genes: SEEH1579_RS37400, WP_001248122.1, WP_000438778.1, SEEH1579_RS30880, SEEH1579_RS44135, WP_000665980.1, WP_000815471.1, SEEH1579_RS28015, SEEH1579_RS34885, SEEH1579_RS34905, SEEH1579_RS29725, WP_000425488.1, SEEH1579_RS45405, SEEH1579_RS37395, SEEH1579_RS30875, SEEH1579_RS34900, WP_000582915.1, SEEH1579_RS30620, WP_000086692.1, WP_001030506.1, WP_001113064.1